# Cardiolipin Biosynthesis CL(16:1(9Z)/16:1(9Z)/18:1(9Z)/18:2(9Z,12Z)) (SMP0027548, PW028425)

Organism: Homo sapiens
Category: Metabolite Pathway / Metabolic

## Summary
Cardiolipin (CL) is an important component of the inner mitochondrial membrane where it constitutes about 20% of the total lipid composition. It is essential for the optimal function of numerous enzymes that are involved in mitochondrial energy metabolism. (Wikipedia) Cardiolipin biosynthesis occurs mainly in the mitochondria, but there also exists an alternative synthesis route for CDP-diacylglycerol that takes place in the endoplasmic reticulum. This second route may supplement this pathway. All membrane-localized enzymes are coloured dark green in the image. First, dihydroxyacetone phosphate (or glycerone phosphate) from glycolysis is used by the cytosolic enzyme glycerol-3-phosphate dehydrogenase [NAD(+)] to synthesize sn-glycerol 3-phosphate. Second, the mitochondrial outer membrane enzyme glycerol-3-phosphate acyltransferase esterifies an acyl-group to the sn-1 position of sn-glycerol 3-phosphate to form 1-acyl-sn-glycerol 3-phosphate (lysophosphatidic acid or LPA). Third, the enzyme 1-acyl-sn-glycerol-3-phosphate acyltransferase converts LPA into phosphatidic acid (PA or 1,2-diacyl-sn-glycerol 3-phosphate) by esterifying an acyl-group to the sn-2 position of the glycerol backbone. PA is then transferred to the inner mitochondrial membrane to continue cardiolipin synthesis. Fourth, magnesium-dependent phosphatidate cytidylyltransferase catalyzes the conversion of PA into CDP-diacylglycerol. Fifth, CDP-diacylglycerol--glycerol-3-phosphate 3-phosphatidyltransferase synthesizes phosphatidylglycerophosphate (PGP). Sixth, phosphatidylglycerophosphatase and protein-tyrosine phosphatase dephosphorylates PGP to form phosphatidylglycerol (PG). Last, cardiolipin synthase catalyzes the synthesis of cardiolipin by transferring a phosphatidyl group from a second CDP-diacylglycerol to PG. It requires a divalent metal cation cofactor.

## Steps
1. NADH + Dihydroxyacetone phosphate + Hydrogen Ion => NAD + Glycerol 3-phosphate; enzyme: Glycerol-3-phosphate dehydrogenase [NAD(+)], cytoplasmic (GPD1)
2. Palmitoleyl-CoA + Glycerol 3-phosphate => Coenzyme A + LPA(16:1(9Z)/0:0); enzyme: Glycerol-3-phosphate acyltransferase 1, mitochondrial (GPAM)
3. LPA(16:1(9Z)/0:0) + Palmitoleyl-CoA => Coenzyme A + PA(16:1(9Z)/16:1(9Z)); enzyme: 1-acyl-sn-glycerol-3-phosphate acyltransferase epsilon (AGPAT5)
4. Cytidine triphosphate + PA(16:1(9Z)/16:1(9Z)) => CDP-DG(16:1(9Z)/16:1(9Z)) + Pyrophosphate; enzyme: Phosphatidate cytidylyltransferase 2 (CDS2); EC 2.7.7.41
5. CDP-DG(16:1(9Z)/16:1(9Z)) + Glycerol 3-phosphate => Cytidine monophosphate + PGP(16:1(9Z)/16:1(9Z)); enzyme: CDP-diacylglycerol--glycerol-3-phosphate 3-phosphatidyltransferase, mitochondrial (PGS1); EC 2.7.8.5
6. PGP(16:1(9Z)/16:1(9Z)) + Water => PG(16:1(9Z)/16:1(9Z)) + Phosphate; enzyme: Phosphatidylglycerophosphatase and protein-tyrosine phosphatase 1 (PTPMT1)
7. CDP-DG(18:1(9Z)/18:2(9Z,12Z)) + PG(16:1(9Z)/16:1(9Z)) => Cytidine monophosphate + CL(16:1(9Z)/16:1(9Z)/18:1(9Z)/18:2(9Z,12Z)); enzyme: Cardiolipin synthase (CRLS1)

## Linked pathways
Glycolysis via Dihydroxyacetone phosphate

## Proteins
Phosphatidate cytidylyltransferase 2 (CDS2, O95674); Cardiolipin synthase (CRLS1, Q9UJA2); CDP-diacylglycerol--glycerol-3-phosphate 3-phosphatidyltransferase, mitochondrial (PGS1, Q32NB8); Glycerol-3-phosphate acyltransferase 1, mitochondrial (GPAM, Q9HCL2); Glycerol-3-phosphate dehydrogenase [NAD(+)], cytoplasmic (GPD1, P21695); Phosphatidylglycerophosphatase and protein-tyrosine phosphatase 1 (PTPMT1, Q8WUK0); 1-acyl-sn-glycerol-3-phosphate acyltransferase epsilon (AGPAT5, Q9NUQ2)

## Metabolites
CDP-DG(16:1(9Z)/16:1(9Z)); CDP-DG(18:1(9Z)/18:2(9Z,12Z)); CL(16:1(9Z)/16:1(9Z)/18:1(9Z)/18:2(9Z,12Z)); Coenzyme A; Cytidine monophosphate; Cytidine triphosphate; Dihydroxyacetone phosphate; Glycerol 3-phosphate; Hydrogen Ion; LPA(16:1(9Z)/0:0); NAD; NADH; PA(16:1(9Z)/16:1(9Z)); PG(16:1(9Z)/16:1(9Z)); PGP(16:1(9Z)/16:1(9Z)); Palmitoleyl-CoA; Phosphate; Pyrophosphate; Water

## References
PMID 16678169, PMID 21173190, PMID 22409430, PMID 18238778, PMID 16460752, PMID 24549054, PMID 7772607, PMID 14702039, PMID 17974005